De Novo Triacylglycerol Biosynthesis TG(22:1(13Z)/18:1(9Z)/20:4(8Z,11Z,14Z,17Z)) (SMP0023549, PW024424)

Organism: Homo sapiens
Category: Metabolic

Reactions and transport
1. NADH + Dihydroxyacetone phosphate + Hydrogen Ion => NAD + Glycerol 3-phosphate; catalyst: Glycerol-3-phosphate dehydrogenase [NAD(+)], cytoplasmic (GPD1)
2. Glycerol 3-phosphate + Erucoyl-CoA => Coenzyme A + LPA(22:1(13Z)/0:0); catalyst: Glycerol-3-phosphate acyltransferase 1, mitochondrial (GPAM)
3. LPA(22:1(13Z)/0:0) + Oleoyl-CoA => Coenzyme A + PA(22:1(13Z)/18:1(9Z)); catalyst: 1-acyl-sn-glycerol-3-phosphate acyltransferase alpha (AGPAT1)
4. Water + PA(22:1(13Z)/18:1(9Z)) => DG(22:1(13Z)/18:1(9Z)/0:0) + Phosphate; catalyst: Phosphatidate phosphatase LPIN1 (LPIN1)
5. DG(22:1(13Z)/18:1(9Z)/0:0) + Eicosatetraenoyl-CoA => Coenzyme A + TG(22:1(13Z)/18:1(9Z)/20:4(8Z,11Z,14Z,17Z)); catalyst: Diacylglycerol O-acyltransferase 1 (DGAT1)

Linked pathways
Glycolysis via Dihydroxyacetone phosphate

Proteins
Glycerol-3-phosphate acyltransferase 1, mitochondrial (GPAM, Q9HCL2); Glycerol-3-phosphate dehydrogenase [NAD(+)], cytoplasmic (GPD1, P21695); 1-acyl-sn-glycerol-3-phosphate acyltransferase alpha (AGPAT1, Q99943); Diacylglycerol O-acyltransferase 1 (DGAT1, O75907); Phosphatidate phosphatase LPIN1 (LPIN1, Q14693)

Metabolites
Coenzyme A; DG(22:1(13Z)/18:1(9Z)/0:0); Dihydroxyacetone phosphate; Eicosatetraenoyl-CoA; Erucoyl-CoA; Glycerol 3-phosphate; Hydrogen Ion; LPA(22:1(13Z)/0:0); NAD; NADH; Oleoyl-CoA; PA(22:1(13Z)/18:1(9Z)); Phosphate; TG(22:1(13Z)/18:1(9Z)/20:4(8Z,11Z,14Z,17Z)); Water

Description
A triglyceride (TG, triacylglycerol, TAG, or triacylglyceride) is an ester derived from glycerol and three fatty acids. Triglycerides are the main constituents of body fat in humans and other animals, as well as vegetable fat. They are also present in the blood to enable the bidirectional transference of adipose fat and blood glucose from the liver, and are a major component of human skin oils. (Wikipedia) De novo biosynthesis of triglycerides is also known as the phosphatidic acid pathway, and it is mainly associated with the liver and adipose tissue. All membrane-localized enzymes are coloured dark green in the image. First, dihydroxyacetone phosphate (or glycerone phosphate) from glycolysis is used by the cytosolic enzyme glycerol-3-phosphate dehydrogenase [NAD(+)] to synthesize sn-glycerol 3-phosphate. Second, the mitochondrial outer membrane enzyme glycerol-3-phosphate acyltransferase esterifies an acyl-group to the sn-1 position of sn-glycerol 3-phosphate to form 1-acyl-sn-glycerol 3-phosphate (lysophosphatidic acid or LPA). The next three steps are localized to the endoplasmic reticulum membrane. The enzyme 1-acyl-sn-glycerol-3-phosphate acyltransferase converts LPA into phosphatidic acid (1,2-diacyl-sn-glycerol 3-phosphate) by esterifying an acyl-group to the sn-2 position of the glycerol backbone. Next, magnesium-dependent phosphatidate phosphatase catalyzes the conversion of phosphatidic acid into diacylglycerol. Last, the enzyme diacylglycerol O-acyltransferase synthesizes triacylglycerol from diacylglycerol and a fatty acyl-CoA.

References
PMID 18238778, PMID 21873652, PMID 16214399, PMID 8944226, PMID 24549054, PMID 7772607, PMID 14702039, PMID 17974005